A KEGG organism pathway
Organism: Mycobacterium shinjukuense (Prokaryotes > Bacteria > Actinomycetota > Mycobacterium)
Projected from a reference pathway through KEGG orthologs, so not all of it need apply to this organism.

## Reaction sequence 1
Step 1: Pyruvate => (S)-2-Acetolactate. (S)-2-Acetolactate + CO2 <=> 2 Pyruvate (R00226, EC 2.2.1.6). Catalysed by acetolactate synthase I/II/III large subunit: ilvB (MSHI_06780), MSHI_17010, ilvX (MSHI_39310); acetolactate synthase I/III small subunit: ilvH (MSHI_06790).
Step 2: (S)-2-Acetolactate <=> 3-Hydroxy-3-methyl-2-oxobutanoic acid (R05071, EC 1.1.1.86). Catalysed by ketol-acid reductoisomerase: ilvC (MSHI_06800).
Step 3: 3-Hydroxy-3-methyl-2-oxobutanoic acid => (R)-2,3-Dihydroxy-3-methylbutanoate. (R)-2,3-Dihydroxy-3-methylbutanoate + NADP+ <=> 3-Hydroxy-3-methyl-2-oxobutanoic acid + NADPH + H+ (R04440, EC 1.1.1.86). Catalysed by ketol-acid reductoisomerase: ilvC.
- Alternative to steps 2-3: (S)-2-Acetolactate => (R)-2,3-Dihydroxy-3-methylbutanoate. (R)-2,3-Dihydroxy-3-methylbutanoate + NADP+ <=> (S)-2-Acetolactate + NADPH + H+ (R04439, EC 1.1.1.86). Catalysed by ketol-acid reductoisomerase: ilvC.
Step 4: (R)-2,3-Dihydroxy-3-methylbutanoate => 3-Methyl-2-oxobutanoic acid. (R)-2,3-Dihydroxy-3-methylbutanoate <=> 3-Methyl-2-oxobutanoic acid + H2O (R04441, EC 4.2.1.9). Catalysed by dihydroxy-acid dehydratase: ilvD (MSHI_32850).
Step 5: 3-Methyl-2-oxobutanoic acid <=> L-Valine. L-Valine + 2-Oxoglutarate <=> 3-Methyl-2-oxobutanoic acid + L-Glutamate (R01214, EC 2.6.1.42). Catalysed by branched-chain amino acid aminotransferase: ilvE (MSHI_10610).
Step 6: New starting compound: 2-Oxobutanoate => (S)-2-Aceto-2-hydroxybutanoate. Pyruvate + 2-Oxobutanoate <=> (S)-2-Aceto-2-hydroxybutanoate + CO2 (R08648, EC 2.2.1.6). Catalysed by acetolactate synthase I/II/III large subunit: ilvB, MSHI_17010, ilvX; acetolactate synthase I/III small subunit: ilvH.
Step 7: (S)-2-Aceto-2-hydroxybutanoate <=> (R)-3-Hydroxy-3-methyl-2-oxopentanoate (R05069, EC 1.1.1.86). Catalysed by ketol-acid reductoisomerase: ilvC.
Step 8: (R)-3-Hydroxy-3-methyl-2-oxopentanoate => (R)-2,3-Dihydroxy-3-methylpentanoate. (R)-2,3-Dihydroxy-3-methylpentanoate + NADP+ <=> (R)-3-Hydroxy-3-methyl-2-oxopentanoate + NADPH + H+ (R05068, EC 1.1.1.86). Catalysed by ketol-acid reductoisomerase: ilvC.
Step 9: (R)-2,3-Dihydroxy-3-methylpentanoate => (S)-3-Methyl-2-oxopentanoic acid. (R)-2,3-Dihydroxy-3-methylpentanoate <=> (S)-3-Methyl-2-oxopentanoic acid + H2O (R05070, EC 4.2.1.9). Catalysed by dihydroxy-acid dehydratase: ilvD.
Step 10: (S)-3-Methyl-2-oxopentanoic acid <=> L-Isoleucine. L-Isoleucine + 2-Oxoglutarate <=> (S)-3-Methyl-2-oxopentanoic acid + L-Glutamate (R02199, EC 2.6.1.42). Catalysed by branched-chain amino acid aminotransferase: ilvE.

## Reaction sequence 2 (genes listed for only part of it)
Step 1: L-Aspartate => 4-Phospho-L-aspartate. ATP + L-Aspartate <=> ADP + 4-Phospho-L-aspartate (R00480, EC 2.7.2.4). Catalysed by aspartate kinase: ask (MSHI_36990).
Step 2: 4-Phospho-L-aspartate => L-Aspartate 4-semialdehyde. L-Aspartate 4-semialdehyde + Orthophosphate + NADP+ <=> 4-Phospho-L-aspartate + NADPH + H+ (R02291, EC 1.2.1.11). Catalysed by aspartate-semialdehyde dehydrogenase: asd (MSHI_37000).
Step 3: L-Aspartate 4-semialdehyde => L-Homoserine. L-Homoserine + NAD+ <=> L-Aspartate 4-semialdehyde + NADH + H+ (R01773, EC 1.1.1.3). Catalysed by homoserine dehydrogenase: hom (MSHI_05190). Alternatively: L-Homoserine + NADP+ <=> L-Aspartate 4-semialdehyde + NADPH + H+ (R01775, EC 1.1.1.3). Catalysed by homoserine dehydrogenase: hom.
Step 4: L-Homoserine => O-Succinyl-L-homoserine. Succinyl-CoA + L-Homoserine <=> CoA + O-Succinyl-L-homoserine (R01777, EC 2.3.1.46). Catalysed by homoserine O-acetyltransferase/O-succinyltransferase: metX (MSHI_25900).
Step 5: O-Succinyl-L-homoserine => L-Cystathionine. O-Succinyl-L-homoserine + L-Cysteine <=> L-Cystathionine + Succinate (R03260, EC 2.5.1.48). Catalysed by cystathionine gamma-synthase: metB (MSHI_02800).
Step 6: From the product of step 3: L-Homoserine => O-Phospho-L-homoserine. ATP + L-Homoserine <=> ADP + O-Phospho-L-homoserine (R01771, EC 2.7.1.39). Catalysed by homoserine kinase: thrB (MSHI_05210).
Step 7: O-Phospho-L-homoserine => L-Cystathionine. Reaction R13363. No gene is listed for this step.
Step 8: L-Cystathionine => L-Homocysteine. L-Cystathionine + H2O <=> L-Homocysteine + Ammonia + Pyruvate (R01286, EC 4.4.1.13). Catalysed by cysteine-S-conjugate beta-lyase: MSHI_09850.
Step 9: L-Homocysteine => L-Methionine. 5-Methyltetrahydrofolate + L-Homocysteine <=> Tetrahydrofolate + L-Methionine (R00946, EC 2.1.1.13). Catalysed by 5-methyltetrahydrofolate--homocysteine methyltransferase: metH (MSHI_11440). Alternatively: 5-Methyltetrahydropteroyltri-L-glutamate + L-Homocysteine <=> Tetrahydropteroyltri-L-glutamate + L-Methionine (R04405, EC 2.1.1.14). Catalysed by 5-methyltetrahydropteroyltriglutamate--homocysteine methyltransferase: MSHI_03450.

## Reaction sequence 3
Step 1: 5-Phospho-alpha-D-ribose 1-diphosphate => 1-(5-Phospho-D-ribosyl)-ATP. 1-(5-Phospho-D-ribosyl)-ATP + Diphosphate <=> ATP + 5-Phospho-alpha-D-ribose 1-diphosphate (R01071, EC 2.4.2.17). Catalysed by ATP phosphoribosyltransferase: hisG (MSHI_11460).
Step 2: 1-(5-Phospho-D-ribosyl)-ATP => Phosphoribosyl-AMP. 1-(5-Phospho-D-ribosyl)-ATP + H2O <=> Phosphoribosyl-AMP + Diphosphate (R04035, EC 3.6.1.31). Catalysed by phosphoribosyl-ATP pyrophosphohydrolase: hisE (MSHI_11450).
Step 3: Phosphoribosyl-AMP => 5-(5-Phospho-D-ribosylaminoformimino)-1-(5-phosphoribosyl)-imidazole-4-carboxamide. Phosphoribosyl-AMP + H2O <=> 5-(5-Phospho-D-ribosylaminoformimino)-1-(5-phosphoribosyl)-imidazole-4-carboxamide (R04037, EC 3.5.4.19). Catalysed by phosphoribosyl-AMP cyclohydrolase: hisI (MSHI_16020).
Step 4: 5-(5-Phospho-D-ribosylaminoformimino)-1-(5-phosphoribosyl)-imidazole-4-carboxamide <=> N-(5'-Phospho-D-1'-ribulosylformimino)-5-amino-1-(5''-phospho-D-ribosyl)-4-imidazolecarboxamide (R04640, EC 5.3.1.16). Catalysed by phosphoribosyl isomerase A: priA_1 (MSHI_16050).
Step 5: N-(5'-Phospho-D-1'-ribulosylformimino)-5-amino-1-(5''-phospho-D-ribosyl)-4-imidazolecarboxamide => D-erythro-1-(Imidazol-4-yl)glycerol 3-phosphate. N-(5'-Phospho-D-1'-ribulosylformimino)-5-amino-1-(5''-phospho-D-ribosyl)-4-imidazolecarboxamide + L-Glutamine <=> D-erythro-1-(Imidazol-4-yl)glycerol 3-phosphate + 1-(5'-Phosphoribosyl)-5-amino-4-imidazolecarboxamide + L-Glutamate (R04558, EC 4.3.2.10). Catalysed by imidazole glycerol-phosphate synthase subunit HisF: hisF (MSHI_16030); imidazole glycerol-phosphate synthase subunit HisH: hisH (MSHI_16060).
Step 6: D-erythro-1-(Imidazol-4-yl)glycerol 3-phosphate => 3-(Imidazol-4-yl)-2-oxopropyl phosphate. D-erythro-1-(Imidazol-4-yl)glycerol 3-phosphate <=> 3-(Imidazol-4-yl)-2-oxopropyl phosphate + H2O (R03457, EC 4.2.1.19). Catalysed by imidazoleglycerol-phosphate dehydratase: hisB (MSHI_16070).
Step 7: 3-(Imidazol-4-yl)-2-oxopropyl phosphate => L-Histidinol phosphate. L-Histidinol phosphate + 2-Oxoglutarate <=> 3-(Imidazol-4-yl)-2-oxopropyl phosphate + L-Glutamate (R03243, EC 2.6.1.9). Catalysed by histidinol-phosphate aminotransferase: hisC (MSHI_16080), pat (MSHI_33850).
Step 8: L-Histidinol phosphate => L-Histidinol. L-Histidinol phosphate + H2O <=> L-Histidinol + Orthophosphate (R03013, EC 3.1.3.15). Catalysed by histidinol-phosphatase: MSHI_23490.
Step 9: L-Histidinol => L-Histidinal. L-Histidinol + NAD+ <=> L-Histidinal + NADH + H+ (R03012, EC 1.1.1.23). Catalysed by histidinol dehydrogenase: hisD (MSHI_16090).
Step 10: L-Histidinal => L-Histidine. L-Histidinal + H2O + NAD+ <=> L-Histidine + NADH + H+ (R01163, EC 1.1.1.23). Catalysed by histidinol dehydrogenase: hisD.

## Reaction sequence 4
Step 1: Glycerone phosphate <=> D-Glyceraldehyde 3-phosphate. D-Glyceraldehyde 3-phosphate <=> Glycerone phosphate (R01015, EC 5.3.1.1). Catalysed by triosephosphate isomerase (TIM): tpiA (MSHI_17730).
Step 2: D-Glyceraldehyde 3-phosphate <=> 3-Phospho-D-glyceroyl phosphate. D-Glyceraldehyde 3-phosphate + Orthophosphate + NAD+ <=> 3-Phospho-D-glyceroyl phosphate + NADH + H+ (R01061, EC 1.2.1.12). Catalysed by glyceraldehyde 3-phosphate dehydrogenase (phosphorylating): gap (MSHI_17750).
Step 3: 3-Phospho-D-glyceroyl phosphate <=> 3-Phospho-D-glycerate. ATP + 3-Phospho-D-glycerate <=> ADP + 3-Phospho-D-glyceroyl phosphate (R01512, EC 2.7.2.3). Catalysed by phosphoglycerate kinase: pgk (MSHI_17740).
Step 4: 3-Phospho-D-glycerate <=> 2-Phospho-D-glycerate. 2-Phospho-D-glycerate <=> 3-Phospho-D-glycerate (R01518, EC 5.4.2.11). Catalysed by 2,3-bisphosphoglycerate-dependent phosphoglycerate mutase: gpmA (MSHI_29500).
Step 5: 2-Phospho-D-glycerate <=> Phosphoenolpyruvate. 2-Phospho-D-glycerate <=> Phosphoenolpyruvate + H2O (R00658, EC 4.2.1.11). Catalysed by enolase 1/2/3: eno (MSHI_02240).
Step 6: Phosphoenolpyruvate => Pyruvate. ATP + Pyruvate <=> ADP + Phosphoenolpyruvate (R00200, EC 2.7.1.40). Catalysed by pyruvate kinase: pyk (MSHI_15900).

## Reaction sequence 5
Step 1: L-Glutamate => N-Acetyl-L-glutamate. Acetyl-CoA + L-Glutamate <=> CoA + N-Acetyl-L-glutamate (R00259, EC 2.3.1.1). Catalysed by amino-acid N-acetyltransferase: argA (MSHI_20990); glutamate N-acetyltransferase / amino-acid N-acetyltransferase: argJ (MSHI_15530).
Step 2: N-Acetyl-L-glutamate => N-Acetyl-L-glutamate 5-phosphate. ATP + N-Acetyl-L-glutamate <=> ADP + N-Acetyl-L-glutamate 5-phosphate (R02649, EC 2.7.2.8). Catalysed by acetylglutamate kinase: argB (MSHI_15520).
Step 3: N-Acetyl-L-glutamate 5-phosphate => N-Acetyl-L-glutamate 5-semialdehyde. N-Acetyl-L-glutamate 5-semialdehyde + Orthophosphate + NADP+ <=> N-Acetyl-L-glutamate 5-phosphate + NADPH + H+ (R03443, EC 1.2.1.38). Catalysed by N-acetyl-gamma-glutamyl-phosphate reductase: argC (MSHI_15540).
Step 4: N-Acetyl-L-glutamate 5-semialdehyde => N-Acetylornithine. N-Acetylornithine + 2-Oxoglutarate <=> N-Acetyl-L-glutamate 5-semialdehyde + L-Glutamate (R02283, EC 2.6.1.11). Catalysed by acetylornithine/N-succinyldiaminopimelate aminotransferase: argD (MSHI_15510).
Step 5: N-Acetylornithine => L-Ornithine. N-Acetylornithine + L-Glutamate <=> L-Ornithine + N-Acetyl-L-glutamate (R02282, EC 2.3.1.35). Catalysed by glutamate N-acetyltransferase / amino-acid N-acetyltransferase: argJ.

## Reaction sequence 6
Step 1: D-Fructose 6-phosphate + D-Glyceraldehyde 3-phosphate <=> D-Erythrose 4-phosphate + D-Xylulose 5-phosphate (R01067, EC 2.2.1.1). Catalysed by transketolase: tkt (MSHI_17580).
Step 2: D-Erythrose 4-phosphate + D-Fructose 6-phosphate <=> Sedoheptulose 7-phosphate + D-Glyceraldehyde 3-phosphate. Sedoheptulose 7-phosphate + D-Glyceraldehyde 3-phosphate <=> D-Erythrose 4-phosphate + D-Fructose 6-phosphate (R08575, EC 2.2.1.2). Catalysed by transaldolase: tal (MSHI_17590).
Step 3: Sedoheptulose 7-phosphate + D-Glyceraldehyde 3-phosphate <=> D-Ribose 5-phosphate + D-Xylulose 5-phosphate (R01641, EC 2.2.1.1). Catalysed by transketolase: tkt.
Step 4: D-Xylulose 5-phosphate <=> D-Ribulose 5-phosphate. D-Ribulose 5-phosphate <=> D-Xylulose 5-phosphate (R01529, EC 5.1.3.1). Catalysed by ribulose-phosphate 3-epimerase: rpe (MSHI_18030).
Step 5: D-Ribulose 5-phosphate <=> D-Ribose 5-phosphate. D-Ribose 5-phosphate <=> D-Ribulose 5-phosphate (R01056, EC 5.3.1.6). Catalysed by ribose 5-phosphate isomerase B: rpiB (MSHI_07520).

## Reaction sequence 7
Step 1: 3-Phospho-D-glycerate <=> 3-Phosphonooxypyruvate. 3-Phospho-D-glycerate + NAD+ <=> 3-Phosphonooxypyruvate + NADH + H+ (R01513, EC 1.1.1.95). Catalysed by D-3-phosphoglycerate dehydrogenase / 2-oxoglutarate reductase: serA (MSHI_06830), serA2 (MSHI_27120).
Step 2: 3-Phosphonooxypyruvate <=> O-Phospho-L-serine. O-Phospho-L-serine + 2-Oxoglutarate <=> 3-Phosphonooxypyruvate + L-Glutamate (R04173, EC 2.6.1.52). Catalysed by phosphoserine aminotransferase: serC (MSHI_00490).
Step 3: O-Phospho-L-serine => L-Serine. O-Phospho-L-serine + H2O <=> L-Serine + Orthophosphate (R00582, EC 3.1.3.3). Catalysed by phosphoserine phosphatase: serB2 (MSHI_06410).

## Reaction sequence 8
Step 1: Oxaloacetate + Acetyl-CoA => Citrate. Citrate + CoA <=> Acetyl-CoA + H2O + Oxaloacetate (R00351, EC 2.3.3.1, 2.3.3.5). Catalysed by citrate synthase: citA (MSHI_00530), gltA2 (MSHI_00580); 2-methylcitrate synthase: prpc (MSHI_03410).
Step 2: Citrate => Isocitrate. Citrate <=> cis-Aconitate + H2O (R01325, EC 4.2.1.3). Catalysed by aconitate hydratase A / 2-methylisocitrate dehydratase: acn (MSHI_17340). Then: Isocitrate <=> cis-Aconitate + H2O (R01900, EC 4.2.1.3). Catalysed by aconitate hydratase A / 2-methylisocitrate dehydratase: acn. Alternatively: Citrate <=> Isocitrate (R01324, EC 4.2.1.3). Catalysed by aconitate hydratase A / 2-methylisocitrate dehydratase: acn.
Step 3: Isocitrate => 2-Oxoglutarate. Isocitrate + NADP+ <=> Oxalosuccinate + NADPH + H+ (R01899, EC 1.1.1.42). Catalysed by isocitrate dehydrogenase: icd2 (MSHI_35980). Then: Oxalosuccinate <=> 2-Oxoglutarate + CO2 (R00268, EC 1.1.1.42). Catalysed by isocitrate dehydrogenase: icd2. Alternatively: Isocitrate + NADP+ <=> 2-Oxoglutarate + CO2 + NADPH + H+ (R00267, EC 1.1.1.42). Catalysed by isocitrate dehydrogenase: icd2.

## Reaction sequence 9
Step 1: L-Glutamate => L-Glutamyl 5-phosphate. ATP + L-Glutamate <=> ADP + L-Glutamyl 5-phosphate (R00239, EC 2.7.2.11). Catalysed by glutamate 5-kinase: proB (MSHI_07740).
Step 2: L-Glutamyl 5-phosphate => L-Glutamate 5-semialdehyde. L-Glutamate 5-semialdehyde + Orthophosphate + NADP+ <=> L-Glutamyl 5-phosphate + NADPH + H+ (R03313, EC 1.2.1.41). Catalysed by glutamate-5-semialdehyde dehydrogenase: proA (MSHI_07810).
Step 3: L-Glutamate 5-semialdehyde => (S)-1-Pyrroline-5-carboxylate. L-Glutamate 5-semialdehyde <=> (S)-1-Pyrroline-5-carboxylate + H2O (R03314). Non-enzymatic.
Step 4: (S)-1-Pyrroline-5-carboxylate => L-Proline. L-Proline + NADP+ <=> (S)-1-Pyrroline-5-carboxylate + NADPH + H+ (R01251, EC 1.5.1.2). Catalysed by pyrroline-5-carboxylate reductase: proC (MSHI_29390).

## Reaction sequence 10
Step 1: Carbamoyl phosphate + L-Ornithine => L-Citrulline. Carbamoyl phosphate + L-Ornithine <=> Orthophosphate + L-Citrulline (R01398, EC 2.1.3.3). Catalysed by ornithine carbamoyltransferase: argF (MSHI_15500).
Step 2: L-Citrulline + L-Aspartate => N-(L-Arginino)succinate. ATP + L-Citrulline + L-Aspartate <=> AMP + Diphosphate + N-(L-Arginino)succinate (R01954, EC 6.3.4.5). Catalysed by argininosuccinate synthase: argG (MSHI_15480).
Step 3: N-(L-Arginino)succinate => L-Arginine + Fumarate. N-(L-Arginino)succinate <=> Fumarate + L-Arginine (R01086, EC 4.3.2.1). Catalysed by argininosuccinate lyase: argH (MSHI_15470).

## Reaction sequence 11
Step 1: L-Serine => O-Acetyl-L-serine. L-Serine + Acetyl-CoA <=> O-Acetyl-L-serine + CoA (R00586, EC 2.3.1.30). Catalysed by serine O-acetyltransferase: cysE (MSHI_08710).
Step 2: O-Acetyl-L-serine + Hydrogen sulfide => L-Cysteine. O-Acetyl-L-serine + Hydrogen sulfide <=> L-Cysteine + Acetate (R00897, EC 2.5.1.47). Catalysed by cysteine synthase: cysK (MSHI_08720), MSHI_37440.

## Reaction sequence 12 (genes listed for only part of it)
Step 1: L-Aspartate => 4-Phospho-L-aspartate. Reaction R00480 (ask), as in step 1 of reaction sequence 2.
Step 2: 4-Phospho-L-aspartate => L-Aspartate 4-semialdehyde. Reaction R02291 (asd), as in step 2 of reaction sequence 2.
Step 3: L-Aspartate 4-semialdehyde => (2S,4S)-4-Hydroxy-2,3,4,5-tetrahydrodipicolinate. L-Aspartate 4-semialdehyde + Pyruvate <=> (2S,4S)-4-Hydroxy-2,3,4,5-tetrahydrodipicolinate + H2O (R10147, EC 4.3.3.7). Catalysed by 4-hydroxy-tetrahydrodipicolinate synthase: dapA (MSHI_21050).
Step 4: (2S,4S)-4-Hydroxy-2,3,4,5-tetrahydrodipicolinate => 2,3,4,5-Tetrahydrodipicolinate. 2,3,4,5-Tetrahydrodipicolinate + NAD+ + H2O <=> (2S,4S)-4-Hydroxy-2,3,4,5-tetrahydrodipicolinate + NADH + H+ (R04198, EC 1.17.1.8). Catalysed by 4-hydroxy-tetrahydrodipicolinate reductase: dapB_2 (MSHI_21300). Alternatively: 2,3,4,5-Tetrahydrodipicolinate + NADP+ + H2O <=> (2S,4S)-4-Hydroxy-2,3,4,5-tetrahydrodipicolinate + NADPH + H+ (R04199, EC 1.17.1.8). Catalysed by 4-hydroxy-tetrahydrodipicolinate reductase: dapB_2.
Step 5: 2,3,4,5-Tetrahydrodipicolinate => N-Succinyl-2-L-amino-6-oxoheptanedioate. Succinyl-CoA + 2,3,4,5-Tetrahydrodipicolinate + H2O <=> CoA + N-Succinyl-2-L-amino-6-oxoheptanedioate (R04365, EC 2.3.1.117). Catalysed by 2,3,4,5-tetrahydropyridine-2,6-dicarboxylate N-succinyltransferase: dapD (MSHI_04090).
Step 6: N-Succinyl-2-L-amino-6-oxoheptanedioate => N-Succinyl-LL-2,6-diaminoheptanedioate. N-Succinyl-LL-2,6-diaminoheptanedioate + 2-Oxoglutarate <=> N-Succinyl-2-L-amino-6-oxoheptanedioate + L-Glutamate (R04475, EC 2.6.1.17). Catalysed by acetylornithine/N-succinyldiaminopimelate aminotransferase: argD; N-succinyldiaminopimelate aminotransferase: MSHI_40960.
Step 7: N-Succinyl-LL-2,6-diaminoheptanedioate => LL-2,6-Diaminoheptanedioate. N-Succinyl-LL-2,6-diaminoheptanedioate + H2O <=> Succinate + LL-2,6-Diaminoheptanedioate (R02734, EC 3.5.1.18). Catalysed by succinyl-diaminopimelate desuccinylase: dapE (MSHI_04100).
Step 8: LL-2,6-Diaminoheptanedioate => meso-2,6-Diaminoheptanedioate. Reaction R02735. No gene is listed for this step.
Step 9: meso-2,6-Diaminoheptanedioate => L-Lysine. meso-2,6-Diaminoheptanedioate <=> L-Lysine + CO2 (R00451, EC 4.1.1.20). Catalysed by diaminopimelate decarboxylase: lysA (MSHI_05180).

## Reaction sequence 13 (genes listed for only part of it)
Step 1: Phosphoenolpyruvate + D-Erythrose 4-phosphate => 2-Dehydro-3-deoxy-D-arabino-heptonate 7-phosphate. Phosphoenolpyruvate + D-Erythrose 4-phosphate + H2O <=> 2-Dehydro-3-deoxy-D-arabino-heptonate 7-phosphate + Orthophosphate (R01826, EC 2.5.1.54). Catalysed by 3-deoxy-7-phosphoheptulonate synthase: aroG (MSHI_10950).
Step 2: 2-Dehydro-3-deoxy-D-arabino-heptonate 7-phosphate => 3-Dehydroquinate. 2-Dehydro-3-deoxy-D-arabino-heptonate 7-phosphate <=> 3-Dehydroquinate + Orthophosphate (R03083, EC 4.2.3.4). Catalysed by 3-dehydroquinate synthase: aroB (MSHI_18790).
Step 3: 3-Dehydroquinate => 3-Dehydroshikimate. 3-Dehydroquinate <=> 3-Dehydroshikimate + H2O (R03084, EC 4.2.1.10). Catalysed by 3-dehydroquinate dehydratase II: aroQ (MSHI_18780).
Step 4: 3-Dehydroshikimate => Shikimate. Reaction R02413. No gene is listed for this step.
Step 5: Shikimate => Shikimate 3-phosphate. ATP + Shikimate <=> ADP + Shikimate 3-phosphate (R02412, EC 2.7.1.71). Catalysed by shikimate kinase: aroK (MSHI_18800).
Step 6: Shikimate 3-phosphate => 5-O-(1-Carboxyvinyl)-3-phosphoshikimate. Phosphoenolpyruvate + Shikimate 3-phosphate <=> Orthophosphate + 5-O-(1-Carboxyvinyl)-3-phosphoshikimate (R03460, EC 2.5.1.19). Catalysed by 3-phosphoshikimate 1-carboxyvinyltransferase: aroA (MSHI_24580).
Step 7: 5-O-(1-Carboxyvinyl)-3-phosphoshikimate => Chorismate. 5-O-(1-Carboxyvinyl)-3-phosphoshikimate <=> Chorismate + Orthophosphate (R01714, EC 4.2.3.5). Catalysed by chorismate synthase: aroC (MSHI_18810).

## Reaction sequence 14 (genes listed for only part of it)
Step 1: Chorismate => Anthranilate. Chorismate + Ammonia <=> Anthranilate + Pyruvate + H2O (R00985, EC 4.1.3.27). Catalysed by anthranilate synthase component I: trpE (MSHI_15980). Alternatively: Chorismate + L-Glutamine <=> Anthranilate + Pyruvate + L-Glutamate (R00986, EC 4.1.3.27). Catalysed by anthranilate synthase component I: trpE.
Step 2: Anthranilate => N-(5-Phospho-D-ribosyl)anthranilate. Reaction R01073. No gene is listed for this step.
Step 3: N-(5-Phospho-D-ribosyl)anthranilate <=> 1-(2-Carboxyphenylamino)-1-deoxy-D-ribulose 5-phosphate (R03509, EC 5.3.1.24). Catalysed by phosphoribosyl isomerase A: priA_1.
Step 4: 1-(2-Carboxyphenylamino)-1-deoxy-D-ribulose 5-phosphate => Indoleglycerol phosphate. 1-(2-Carboxyphenylamino)-1-deoxy-D-ribulose 5-phosphate <=> Indoleglycerol phosphate + CO2 + H2O (R03508, EC 4.1.1.48). Catalysed by indole-3-glycerol phosphate synthase: trpC (MSHI_15960).
Step 5: Indoleglycerol phosphate => L-Tryptophan. L-Serine + Indoleglycerol phosphate <=> L-Tryptophan + D-Glyceraldehyde 3-phosphate + H2O (R02722, EC 4.2.1.20). Catalysed by tryptophan synthase alpha chain: trpA (MSHI_15940); tryptophan synthase beta chain: trpB (MSHI_15950).

## Reaction sequence 15
Step 1: Chorismate <=> Prephenate (R01715, EC 5.4.99.5). Catalysed by chorismate mutase: MSHI_01360.
Step 2: Prephenate => Phenylpyruvate. Prephenate <=> Phenylpyruvate + H2O + CO2 (R01373, EC 4.2.1.51). Catalysed by prephenate dehydratase: pheA (MSHI_34380).
Step 3: Phenylpyruvate => L-Phenylalanine. L-Phenylalanine + 2-Oxoglutarate <=> Phenylpyruvate + L-Glutamate (R00694, EC 2.6.1.9). Catalysed by histidinol-phosphate aminotransferase: hisC, pat.

## Reaction sequence 16
Step 1: Chorismate => Prephenate. Reaction R01715 (MSHI_01360), as in step 1 of reaction sequence 15.
Step 2: Prephenate => 3-(4-Hydroxyphenyl)pyruvate. Prephenate + NAD+ <=> 3-(4-Hydroxyphenyl)pyruvate + CO2 + NADH + H+ (R01728, EC 1.3.1.12). Catalysed by prephenate dehydrogenase: tyrA (MSHI_33650).
Step 3: 3-(4-Hydroxyphenyl)pyruvate => L-Tyrosine. L-Tyrosine + 2-Oxoglutarate <=> 3-(4-Hydroxyphenyl)pyruvate + L-Glutamate (R00734, EC 2.6.1.9). Catalysed by histidinol-phosphate aminotransferase: hisC, pat.

## Reaction sequence 17 (genes listed for only part of it)
Step 1: Pyruvate => (R)-2-Methylmalate. Reaction R07399. No gene is listed for this step.
Step 2: (R)-2-Methylmalate => 2-Methylmaleate. (R)-2-Methylmalate <=> 2-Methylmaleate + H2O (R03896, EC 4.2.1.35). Catalysed by 3-isopropylmalate/(R)-2-methylmalate dehydratase large subunit: leuC (MSHI_06900); 3-isopropylmalate/(R)-2-methylmalate dehydratase small subunit: leuD (MSHI_06910).
Step 3: 2-Methylmaleate => D-erythro-3-Methylmalate. 2-Methylmaleate + H2O <=> D-erythro-3-Methylmalate (R03898, EC 4.2.1.35). Catalysed by 3-isopropylmalate/(R)-2-methylmalate dehydratase large subunit: leuC; 3-isopropylmalate/(R)-2-methylmalate dehydratase small subunit: leuD.
Step 4: D-erythro-3-Methylmalate => 2-Oxobutanoate. 2-Oxobutanoate + CO2 + NADH + H+ <=> D-erythro-3-Methylmalate + NAD+ (R00994, EC 1.1.1.85). Catalysed by 3-isopropylmalate dehydrogenase: leuB (MSHI_06840).

## Reaction sequence 18 (genes listed for only part of it)
Step 1: D-Ribulose 5-phosphate + Formaldehyde <=> D-arabino-Hex-3-ulose 6-phosphate. Reaction R05338. No gene is listed for this step.
Step 2: D-arabino-Hex-3-ulose 6-phosphate <=> D-Fructose 6-phosphate. Reaction R05339. No gene is listed for this step.
Step 3: D-Fructose 6-phosphate <=> D-Fructose 1,6-bisphosphate. ATP + D-Fructose 6-phosphate <=> ADP + D-Fructose 1,6-bisphosphate (R00756, EC 2.7.1.11). Catalysed by 6-phosphofructokinase 2: pfkB (MSHI_09750); ATP-dependent phosphofructokinase / diphosphate-dependent phosphofructokinase: pfkA (MSHI_06720).
Step 4: D-Fructose 1,6-bisphosphate <=> D-Glyceraldehyde 3-phosphate. D-Fructose 1,6-bisphosphate <=> Glycerone phosphate + D-Glyceraldehyde 3-phosphate (R01068, EC 4.1.2.13). Catalysed by fructose-bisphosphate aldolase, class II: fba (MSHI_31000).

## Further reactions
- L-Threonine => 2-Oxobutanoate. L-Threonine <=> 2-Oxobutanoate + Ammonia (R00996, EC 4.3.1.19). Catalysed by threonine dehydratase: ilvA (MSHI_16330).
- L-Methionine => S-Adenosyl-L-methionine. Orthophosphate + Diphosphate + S-Adenosyl-L-methionine <=> ATP + L-Methionine + H2O (R00177, EC 2.5.1.6). Catalysed by S-adenosylmethionine synthetase: metK (MSHI_18420).
- O-Phospho-L-homoserine => L-Threonine. O-Phospho-L-homoserine + H2O <=> L-Threonine + Orthophosphate (R01466, EC 4.2.3.1). Catalysed by threonine synthase: thrC (MSHI_05200).
- L-Arogenate => L-Phenylalanine. L-Arogenate <=> L-Phenylalanine + H2O + CO2 (R00691, EC 4.2.1.51). Catalysed by prephenate dehydratase: pheA.
- L-Serine + L-Homocysteine => L-Cystathionine. L-Serine + L-Homocysteine <=> L-Cystathionine + H2O (R01290, EC 4.2.1.22). Catalysed by cystathionine beta-synthase: cbs (MSHI_02780).
- D-Ribose 5-phosphate => 5-Phospho-alpha-D-ribose 1-diphosphate. ATP + D-Ribose 5-phosphate <=> AMP + 5-Phospho-alpha-D-ribose 1-diphosphate (R01049, EC 2.7.6.1). Catalysed by ribose-phosphate pyrophosphokinase: prs (MSHI_02170).
- Pyruvate => Oxaloacetate. ATP + Pyruvate + HCO3- <=> ADP + Orthophosphate + Oxaloacetate (R00344, EC 6.4.1.1). Catalysed by pyruvate carboxylase: pca (MSHI_07090).
- 3-Methyl-2-oxobutanoic acid => alpha-Isopropylmalate. alpha-Isopropylmalate + CoA <=> Acetyl-CoA + 3-Methyl-2-oxobutanoic acid + H2O (R01213, EC 2.3.3.13). Catalysed by 2-isopropylmalate synthase: leuA (MSHI_36960).
- alpha-Isopropylmalate => (2R,3S)-3-Isopropylmalate. (2R,3S)-3-Isopropylmalate <=> alpha-Isopropylmalate (R10170, EC 4.2.1.33). Catalysed by 3-isopropylmalate/(R)-2-methylmalate dehydratase large subunit: leuC; 3-isopropylmalate/(R)-2-methylmalate dehydratase small subunit: leuD.
- (2R,3S)-3-Isopropylmalate => 4-Methyl-2-oxopentanoate. (2R,3S)-3-Isopropylmalate + NAD+ <=> 4-Methyl-2-oxopentanoate + CO2 + NADH + H+ (R10052, EC 1.1.1.85). Catalysed by 3-isopropylmalate dehydrogenase: leuB.
- L-Aspartate => L-Asparagine. ATP + L-Aspartate + L-Glutamine + H2O <=> AMP + Diphosphate + L-Asparagine + L-Glutamate (R00578, EC 6.3.5.4). Catalysed by asparagine synthase (glutamine-hydrolysing): asnB (MSHI_10710).
- L-Glutamate => L-Glutamine. ATP + L-Glutamate + Ammonia <=> ADP + Orthophosphate + L-Glutamine (R00253, EC 6.3.1.2). Catalysed by glutamine synthetase: glnA2 (MSHI_10460), glnA1 (MSHI_10490), glnA3 (MSHI_13190), glnA4 (MSHI_22180).
- L-Glutamine => L-Glutamate. 2 L-Glutamate + NADP+ <=> L-Glutamine + 2-Oxoglutarate + NADPH + H+ (R00114, EC 1.4.1.13). Catalysed by glutamate synthase (NADPH) large chain: gltB (MSHI_34590); glutamate synthase (NADPH) small chain: gltD (MSHI_34580).
- Glycine <=> L-Serine. 5,10-Methylenetetrahydrofolate + Glycine + H2O <=> Tetrahydrofolate + L-Serine (R00945, EC 2.1.2.1). Catalysed by glycine hydroxymethyltransferase: glyA1 (MSHI_02980), glyA2 (MSHI_36020).
- L-Serine => Pyruvate. L-Serine <=> Pyruvate + Ammonia (R00220, EC 4.3.1.17, 4.3.1.19). Catalysed by L-serine dehydratase: sdaA (MSHI_36010); threonine dehydratase: ilvA.
- 2-Oxoglutarate <=> L-Glutamate. L-Alanine + 2-Oxoglutarate <=> Pyruvate + L-Glutamate (R00258, EC 2.6.1.2). Catalysed by alanine-synthesizing transaminase: aspC (MSHI_31420).
- (S)-1-Pyrroline-5-carboxylate => L-Proline. L-Proline + NAD+ <=> (S)-1-Pyrroline-5-carboxylate + NADH + H+ (R01248, EC 1.5.1.2). Catalysed by pyrroline-5-carboxylate reductase: proC.
- O-Phospho-L-serine => L-Cysteine. O-Phospho-L-serine + Hydrogen sulfide <=> L-Cysteine + Orthophosphate (R07274, EC 2.5.1.47). Catalysed by cysteine synthase: cysK, MSHI_37440.
- L-Histidinol => L-Histidine. L-Histidinol + 2 NAD+ + H2O <=> L-Histidine + 2 NADH + 2 H+ (R01158, EC 1.1.1.23). Catalysed by histidinol dehydrogenase: hisD.
- L-Leucine <=> 4-Methyl-2-oxopentanoate. L-Leucine + 2-Oxoglutarate <=> 4-Methyl-2-oxopentanoate + L-Glutamate (R01090, EC 2.6.1.42). Catalysed by branched-chain amino acid aminotransferase: ilvE.

This pathway is Biosynthesis of amino acids - Mycobacterium shinjukuense.
KEGG pathway mshj01230
Class: Pathway map

This map presents a modular architecture of the biosynthesis pathways of twenty amino acids, which may be viewed as consisting of the core part and its extensions. The core part is the KEGG module for conversion of three-carbon compounds from glyceraldehyde-3P to pyruvate, together with the pathways around serine and glycine. This KEGG module is the most conserved one in the KEGG MODULE database and is found in almost all the completely sequenced genomes. The extensions are the pathways containing the reaction modules RM001, RM033, RM032, and RM002 for biosynthesis of branched-chain amino acids (left) and basic amino acids (bottom), and the pathways for biosynthesis of histidine and aromatic amino acids (top right). It is interesting to note that the so-called essential amino acids that cannot be synthesized in human and other organisms generally appear in these extensions. Furthermore, the bottom extension of basic amino acids appears to be most divergent containing multiple pathways for lysine biosynthesis and multiple gene sets for arginine biosynthesis.

## Modules complete in this genome
- Valine/isoleucine biosynthesis, pyruvate => valine / 2-oxobutanoate => isoleucine (M00019)
- Serine biosynthesis, glycerate-3P => serine (M00020)
- Cysteine biosynthesis, serine => cysteine (M00021)
- Histidine biosynthesis, PRPP => histidine (M00026)
- Ornithine biosynthesis, glutamate => ornithine (M00028)
- Citrate cycle, first carbon oxidation, oxaloacetate => 2-oxoglutarate (M00010)
- Glycolysis, core module involving three-carbon compounds (M00002)
- PRPP biosynthesis, ribose-5P => PRPP (M00005)
- Pentose phosphate pathway, non-oxidative phase, fructose-6P => ribose-5P (M00007)
- Proline biosynthesis, glutamate => proline (M00015)
- Methionine biosynthesis, aspartate => homoserine => methionine (M00017)
- Threonine biosynthesis, aspartate => homoserine => threonine (M00018)
- Isoleucine biosynthesis, threonine => 2-oxobutanoate => isoleucine (M00570)
- Leucine biosynthesis, 2-oxoisovalerate => 2-oxoisocaproate (M00432)
- Arginine biosynthesis, ornithine => arginine (M00844)
